Generated by homology with MetaCyc database (JunGeng/Microbiota-D3): guanosine ribonucleotides de novo biosynthesis
Organism: Bifidobacterium catenulatum DSM 16992 = JCM 1194 = LMG 11043
3 reactions and 3 genes.

1. IMP dehydrogenase;inosine-5'-monophosphate dehydrogenase;inosine 5'-monophosphate dehydrogenase, EC 1.1.1.205
   IMP + NAD+ + H2O <-> NADH + H+ + XMP  (system)
   Genes: guaB [WP_003835694.1]

2. GMP synthase;xanthosine-5'-phosphate:L-glutamine amido-ligase (AMP-forming), EC 6.3.5.2
   ATP + L-glutamine + H2O + XMP -> AMP + L-glutamate + GMP + diphosphate + 2 H+  (system)
   Genes: guaA [WP_003835164.1]

3. GMP kinase;guanylate kinase, EC 2.7.4.8
   ATP + GMP <-> ADP + GDP  (system)
   Genes: gmk [WP_033501324.1]

Genes: guaB, gmk, guaA